SRR9206423.asm1 (Gibbons-Lab/2021_microbiome_course_data): Membrane bioenergetics
Organism: an organism or community that the file does not name
4 reactions and 4 genes.
The model file names no subsystems; reactions are grouped by the subsystem or pathway that their identifiers have in BiGG, VMH, KEGG or MetaCyc, so a group may be only a fragment of its pathway.

1. FMN reductase  NADPH dependent
   FMN C17H19N4O9P + H+ + NADPH -> Flavin mononucleotide reduced C17H21N4O9P + NADP+  (cytosol)
   Genes: k141_79_84
   MetaNetX MNXR99608

2. Menaquinol oxidase  71 protons
   2 H+ [cytosol] + Menaquinol 7 [cytosol] + 0.5 O2 [cytosol] -> H2O [cytosol] + 2 H+ [extracellular space] + Menaquinone 7 [cytosol]
   Genes: k141_96_64
   MetaNetX MNXR97037

3. NADH dehydrogenase  Menaquinone 7  no proton
   H+ + Menaquinone 7 + NADH -> Menaquinol 7 + NAD+  (cytosol)
   Genes: k141_69_26
   Rhea 35559, 35560; MetaNetX MNXR101871

4. Nitrate reductase
   2 H+ [cytosol] + Menaquinol 7 [cytosol] + Nitrate [cytosol] -> H2O [cytosol] + 2 H+ [extracellular space] + Menaquinone 7 [cytosol] + Nitrite [cytosol]
   Genes: k141_85_7
   MetaNetX MNXR102059

Genes: k141_96_64, k141_79_84, k141_69_26, k141_85_7